# Cardiolipin Biosynthesis CL(13:0/15:0/a-17:0/23:0) (SMP0226052)

Organism: Homo sapiens
Category: Metabolite Pathway / Metabolic

## Description
Cardiolipin (CL) is an important component of the inner mitochondrial membrane where it constitutes about 20% of the total lipid composition. It is essential for the optimal function of numerous enzymes that are involved in mitochondrial energy metabolism (Wikipedia). Cardiolipin biosynthesis occurs mainly in the mitochondria, but there also exists an alternative synthesis route for CDP-diacylglycerol that takes place in the endoplasmic reticulum. This second route may supplement this pathway. All membrane-localized enzymes are coloured dark green in the image. First, dihydroxyacetone phosphate (or glycerone phosphate) from glycolysis is used by the cytosolic enzyme glycerol-3-phosphate dehydrogenase [NAD(+)] to synthesize sn-glycerol 3-phosphate. Second, the mitochondrial outer membrane enzyme glycerol-3-phosphate acyltransferase esterifies an acyl-group to the sn-1 position of sn-glycerol 3-phosphate to form 1-acyl-sn-glycerol 3-phosphate (lysophosphatidic acid or LPA). Third, the enzyme 1-acyl-sn-glycerol-3-phosphate acyltransferase converts LPA into phosphatidic acid (PA or 1,2-diacyl-sn-glycerol 3-phosphate) by esterifying an acyl-group to the sn-2 position of the glycerol backbone. PA is then transferred to the inner mitochondrial membrane to continue cardiolipin synthesis. Fourth, magnesium-dependent phosphatidate cytidylyltransferase catalyzes the conversion of PA into CDP-diacylglycerol. Fifth, CDP-diacylglycerol--glycerol-3-phosphate 3-phosphatidyltransferase synthesizes phosphatidylglycerophosphate (PGP). Sixth, phosphatidylglycerophosphatase and protein-tyrosine phosphatase dephosphorylates PGP to form phosphatidylglycerol (PG). Last, cardiolipin synthase catalyzes the synthesis of cardiolipin by transferring a phosphatidyl group from a second CDP-diacylglycerol to PG. It requires a divalent metal cation cofactor.

## References
PMID 16678169, PMID 21173190, PMID 22409430, PMID 18238778, PMID 16460752, PMID 24549054, PMID 7772607, PMID 14702039, PMID 17974005